MetaCyc:TCA cycle variation V (plant) in Arabidopsis thaliana
Subsystem of Model Exported from COBRA Toolbox (emilpaulitz/PCM), a genome-scale metabolic model of Arabidopsis thaliana. It holds 6 reactions and 15 genes.

1. (S)-malate:NAD+ oxidoreductase (R00342), EC 1.1.1.37
   NAD+ + Malate ⇌ NADH + Oxaloacetate + H+, proton  (chloroplast)
   Genes: HHK36_024705 or HHK36_024718

2. acetyl-CoA:oxaloacetate C-acetyltransferase (thioester-hydrolysing) (R00351), EC 2.3.3.1, 2.3.3.3, 2.3.3.5, 2.3.3.16
   H2O, water + [FA0705] CoA 2:0 [Acetyl coenzyme A] + Oxaloacetate → CoA + H+, proton + Citrate  (chloroplast)

3. citrate hydro-lyase (cis-aconitate-forming) (R01325), EC 4.2.1.3
   Citrate ⇌ H2O, water + cis-Aconitate  (chloroplast)
   Genes: HHK36_003262 or HHK36_005643 or HHK36_010367 or lcl_JABCRI010000002.1_prot_KAF8410724.1_895 or lcl_JABCRI010000002.1_prot_KAF8410725.1_896 or lcl_JABCRI010000003.1_prot_KAF8409565.1_1021 or lcl_JABCRI010000006.1_prot_KAF8405461.1_1458

4. (S)-malate hydro-lyase (fumarate-forming) (R01082), EC 4.2.1.2
   Malate ⇌ H2O, water + Fumarate  (chloroplast)
   Genes: A0A178U603
   Note: Imported from aragem model, gpr from Uniprot

5. (S)-malate:NAD+ oxidoreductase (decarboxylating) (R00214), EC 1.1.1.38, 1.1.1.39
   NAD+ + Malate → NADH + CO2, carbon dioxide + Pyruvate  (chloroplast)
   Note: Imported from aragem model, gpr from Uniprot

6. 2-oxoglutarate:NAD+ 2-oxidoreductase (CoA-succinylating); (R08549), EC 1.2.1.105
   NAD+ + CoA + alpha-Ketoglutarate, 2-Oxoglutarate → NADH + CO2, carbon dioxide + Succinyl-CoA  (chloroplast)
   Genes: GRMZM2G152958_T02.CDS or GRMZM2G152958_T01.CDS or GRMZM2G145595_T02.CDS or GRMZM2G145595_T01.CDS or GRMZM2G073774_T01.CDS
   Note: Evidence and GPR from Uniprot or BRENDA

Genes: HHK36_024705, HHK36_024718, HHK36_003262, HHK36_005643, HHK36_010367, lcl_JABCRI010000002.1_prot_KAF8410724.1_895, lcl_JABCRI010000002.1_prot_KAF8410725.1_896, lcl_JABCRI010000003.1_prot_KAF8409565.1_1021, lcl_JABCRI010000006.1_prot_KAF8405461.1_1458, A0A178U603, GRMZM2G152958_T02.CDS, GRMZM2G152958_T01.CDS, GRMZM2G145595_T02.CDS, GRMZM2G145595_T01.CDS, GRMZM2G073774_T01.CDS